A KEGG organism pathway
Organism: Shigella flexneri 301 (serotype 2a) (Prokaryotes > Bacteria > Enterobacteria > Shigella)
Projected from a reference pathway through KEGG orthologs, so not all of it need apply to this organism.

## Reaction sequence 1 (genes listed for only part of it)
Step 1: L-Glutamate => 4-Aminobutanoate. L-Glutamate <=> 4-Aminobutanoate + CO2 (R00261, EC 4.1.1.15). Catalysed by glutamate decarboxylase: gadB (SF1734), SF2498, gadA (SF3594).
Step 2: 4-Aminobutanoate <=> Succinate semialdehyde. 4-Aminobutanoate + 2-Oxoglutarate <=> Succinate semialdehyde + L-Glutamate (R01648, EC 2.6.1.19). Catalysed by 4-aminobutyrate aminotransferase: goaG (SF1307); 4-aminobutyrate aminotransferase / (S)-3-amino-2-methylpropionate transaminase / 5-aminovalerate transaminase: gabT (SF2689).
Step 3: Succinate semialdehyde => Succinate. Reaction R00713 or R00714. No gene is listed for this step.

## Further reactions
- Acetyl-CoA <=> Acetoacetyl-CoA. 2 Acetyl-CoA <=> CoA + Acetoacetyl-CoA (R00238, EC 2.3.1.9). Catalysed by acetyl-CoA C-acetyltransferase: yqeF (SF2854).
- Succinate <=> Fumarate. Quinone + Succinate <=> Hydroquinone + Fumarate (R02164, EC 1.3.5.1). Catalysed by succinate dehydrogenase flavoprotein subunit: sdhA (SF0574); succinate dehydrogenase iron-sulfur subunit: sdhB (SF0573); succinate dehydrogenase cytochrome b subunit: sdhC (SF0576); succinate dehydrogenase membrane anchor subunit: sdhD (SF0575); succinate dehydrogenase flavoprotein subunit: frdA (SF4312); succinate dehydrogenase iron-sulfur subunit: frdB (SF4311); succinate dehydrogenase subunit C: frdC (SF4310); succinate dehydrogenase subunit D: frdD (SF4309).
- Pyruvate => Acetyl-CoA. Acetyl-CoA + Formate <=> CoA + Pyruvate (R00212, EC 2.3.1.54). Catalysed by formate C-acetyltransferase: pflB (SF0898), tdcE (SF3154).
- Pyruvate => (S)-2-Acetolactate. (S)-2-Acetolactate + CO2 <=> 2 Pyruvate (R00226, EC 2.2.1.6). Catalysed by acetolactate synthase I/II/III large subunit: ilvI (SF0072), ilvB (SF3790), ilvG (SF3843); acetolactate synthase I/III small subunit: ilvH (SF0073), ilvN (SF3791); acetolactate synthase II small subunit: ilvM (SF3844).
- Pyruvate => Acetyl-CoA. 2 Reduced ferredoxin + Acetyl-CoA + CO2 + 2 H+ <=> 2 Oxidized ferredoxin + Pyruvate + CoA (R01196, EC 1.2.7.1). Catalysed by pyruvate-ferredoxin/flavodoxin oxidoreductase: ydbK (SF1822).
- Butanal => Butanoyl-CoA. Butanal + CoA + NAD+ <=> Butanoyl-CoA + NADH + H+ (R01172, EC 1.2.1.10). Catalysed by acetaldehyde dehydrogenase / alcohol dehydrogenase: adhE (SF1240).
- Crotonoyl-CoA <=> (S)-3-Hydroxybutanoyl-CoA. (S)-3-Hydroxybutanoyl-CoA <=> Crotonoyl-CoA + H2O (R03026, EC 4.2.1.17). Catalysed by 3-hydroxyacyl-CoA dehydrogenase / enoyl-CoA hydratase / 3-hydroxybutyryl-CoA epimerase: fadJ (SF2419); 3-hydroxyacyl-CoA dehydrogenase / enoyl-CoA hydratase / 3-hydroxybutyryl-CoA epimerase / enoyl-CoA isomerase: fadB (SF3922).
- (S)-3-Hydroxybutanoyl-CoA <=> Acetoacetyl-CoA. (S)-3-Hydroxybutanoyl-CoA + NAD+ <=> Acetoacetyl-CoA + NADH + H+ (R01975, EC 1.1.1.35). Catalysed by 3-hydroxyacyl-CoA dehydrogenase / enoyl-CoA hydratase / 3-hydroxybutyryl-CoA epimerase: fadJ; 3-hydroxyacyl-CoA dehydrogenase / enoyl-CoA hydratase / 3-hydroxybutyryl-CoA epimerase / enoyl-CoA isomerase: fadB.
- (S)-3-Hydroxybutanoyl-CoA <=> (R)-3-Hydroxybutanoyl-CoA (R03276, EC 5.1.2.3). Catalysed by 3-hydroxyacyl-CoA dehydrogenase / enoyl-CoA hydratase / 3-hydroxybutyryl-CoA epimerase: fadJ; 3-hydroxyacyl-CoA dehydrogenase / enoyl-CoA hydratase / 3-hydroxybutyryl-CoA epimerase / enoyl-CoA isomerase: fadB.
- 4-Hydroxybutanoic acid <=> Succinate semialdehyde. 4-Hydroxybutanoic acid + NAD+ <=> Succinate semialdehyde + NADH + H+ (R01644, EC 1.1.1.61). Catalysed by 4-hydroxybutyrate dehydrogenase / sulfolactaldehyde 3-reductase: yihU (SF3954).

Name of this pathway: Butanoate metabolism - Shigella flexneri 301 (serotype 2a)
KEGG pathway sfl00650
Class: Metabolism > Carbohydrate metabolism
